Aminobenzoate degradation in Acidithiobacillus ferrivorans SS3
Subsystem of Path2Models BMID000000141132, a genome-scale metabolic model of Acidithiobacillus ferrivorans SS3. It holds 1 reaction and 1 gene.
The model assigns no subsystems; reactions are grouped by the KEGG pathway of their KEGG reaction, so a group may be only a fragment of its pathway. Arrows are two-way because the pipeline did not curate directions.

1. (S)-3-Hydroxybutanoyl-CoA hydro-lyase, EC 4.2.1.-, 4.2.1.116, 4.2.1.17, 4.2.1.55
   H2O + crotonoyl-CoA(4-) <-> (S)-3-hydroxybutanoyl-CoA(4-)  (intracellular)
   Genes: MetaCyc_GH39_1615_MONOMER